Phycisphaera-mikurensis (paromita98/RECONSTRUCTION-OF-GENOME-SCALE-METABOLIC-MODEL): L-aspartate degradation II
Organism: Phycisphaera mikurensis
8 reactions and 2 genes.

1. (S)-malate:NAD+ oxidoreductase, EC 1.1.1.37
   NAD + L-Malate <-> H+ + NADH + Oxaloacetate  (cytosol)
   Genes: NC_017080_1_2152902_2153867

2. L-Aspartate:2-oxoglutarate aminotransferase, EC 2.6.1.1
   2-Oxoglutarate + L-Aspartate <-> L-Glutamate + Oxaloacetate  (cytosol)
   Genes: NC_017080_1_2456569_2455376

3. L-Phenylalanine:2-oxoglutarate aminotransferase, EC 2.6.1.1, 2.6.1.57, 2.6.1.27
   2-Oxoglutarate + L-Phenylalanine <-> L-Glutamate + Phenylpyruvate  (cytosol)
   Genes: NC_017080_1_2456569_2455376

4. L-Tyrosine:2-oxoglutarate aminotransferase, EC 2.6.1.1
   2-Oxoglutarate + L-Tyrosine <-> L-Glutamate + p-hydroxyphenylpyruvate  (cytosol)
   Genes: NC_017080_1_2456569_2455376

5. L-Cysteine:2-oxoglutarate aminotransferase, EC 2.6.1.3
   2-Oxoglutarate + L-Cysteine <-> L-Glutamate + Mercaptopyruvate  (cytosol)
   Genes: NC_017080_1_2456569_2455376

6. L-Cysteate:2-oxoglutarate aminotransferase, EC 2.6.1.1
   2-Oxoglutarate + L-Cysteate <-> L-Glutamate + 3-Sulfopyruvate  (cytosol)
   Genes: NC_017080_1_2456569_2455376

7. 3-Sulfino-L-alanine:2-oxoglutarate aminotransferase, EC 2.6.1.1
   2-Oxoglutarate + 3-Sulfinoalanine <-> L-Glutamate + 3-Sulfinopyruvate  (cytosol)
   Genes: NC_017080_1_2456569_2455376

8. L-erythro-4-Hydroxyglutamate:2-oxoglutarate aminotransferase, EC 2.6.1.1
   2-Oxoglutarate + (2S,4R)-2-amino-4-hydroxypentanedioate <-> L-Glutamate + (2R)-2-hydroxy-4-oxopentanedioate  (cytosol)
   Genes: NC_017080_1_2456569_2455376